Path2Models BMID000000140228: Purine metabolism
Organism: Francisella tularensis subsp. holarctica (strain LVS)
66 reactions and 48 genes.
The model assigns no subsystems; reactions are grouped by the KEGG pathway of their KEGG reaction, so a group may be only a fragment of its pathway. Arrows are two-way because the pipeline did not curate directions.

- pyruvate + ATP <=> H(+) + ADP + phosphoenolpyruvate in the intracellular. ATP:pyruvate 2-O-phosphotransferase (EC 2.7.1.40), encoded by FTL_1148 or FTL_1310.
- H(+) + pyruvate + GTP <=> H(+) + GDP(2-) + phosphoenolpyruvate in the intracellular. GTP:pyruvate 2-O-phosphotransferase (EC 2.7.1.40), encoded by FTL_1148 or FTL_1310.
- thioredoxin + GDP(2-) <=> thioredoxin disulfide + H2O + dGDP in the intracellular. 2'-Deoxyguanosine 5'-diphosphate:oxidized-thioredoxin 2'-oxidoreductase (EC 1.17.4.1), encoded by FTL_0984 or FTL_0986.
- dGDP + ADP <=> ATP + dGMP(2-) in the intracellular. ATP:dGMP phosphotransferase (EC 2.7.4.12, 2.7.4.8), encoded by FTL_1391.
- H2O + dGTP(3-) <=> H(+) + diphosphate(3-) + dGMP(2-) in the intracellular. 2'-Deoxyguanosine 5'-triphosphate diphosphohydrolase (EC 3.5.4.25, 3.6.1.-, 3.6.1.19, 3.6.1.23, 3.6.1.55, 3.6.1.56), encoded by FTL_0548.
- H2O + L-glutamine zwitterion + 5-phosphoribosyl diphosphate <=> diphosphate(3-) + 5-phosphonato-D-ribosylaminium(1-) + L-glutamate in the intracellular. 5-phosphoribosylamine:diphosphate phospho-alpha-D-ribosyltransferase (glutamate-amidating) (EC 2.4.2.14), encoded by FTL_1861.
- H2O + 5'-xanthylate(2-) + ATP + L-glutamine zwitterion <=> 2 H(+) + diphosphate(3-) + GMP(3-) + AMP + L-glutamate in the intracellular. Xanthosine-5'-phosphate:L-glutamine amido-ligase (AMP-forming) (EC 6.3.4.1, 6.3.5.2), encoded by FTL_1071.
- H2O + ATP + L-glutamine zwitterion + N(2)-formyl-N(1)-(5-phospho-D-ribosyl)glycinamide(2-) <=> H(+) + 2-(Formamido)-N1-(5-prime-phosphoribosyl)acetamidine + ADP + L-glutamate + phosphate in the intracellular. 5'-Phosphoribosylformylglycinamide:L-glutamine amido-ligase (ADP-forming) (EC 6.3.5.3), encoded by FTL_1860.
- H(+) + ATP + 2-(Formamido)-N1-(5-prime-phosphoribosyl)acetamidine <=> H(+) + 5-amino-1-(5-phosphonato-D-ribosyl)imidazol-3-ium + ADP + phosphate in the intracellular. 2-(Formamido)-N1-(5-phosphoribosyl)acetamidine cyclo-ligase (ADP-forming) (EC 6.3.3.1), encoded by FTL_0395.
- 2 H(+) + 5-carboxylatoamino-1-(5-O-phosphonato-D-ribosyl)imidazole(3-) + ADP + phosphate <=> ATP + 5-amino-1-(5-phosphonato-D-ribosyl)imidazol-3-ium + bicarbonate in the intracellular. 5-amino-1-(5-phospho-D-ribosyl)imidazole:carbon-dioxide ligase (ADP-forming) (EC 6.3.4.18), encoded by FTL_0399.
- 2 H(+) + diphosphate(3-) + GMP(3-) + AMP <=> NH4(+) + 5'-xanthylate(2-) + ATP in the intracellular. Xanthosine-5'-phosphate:ammonia ligase (AMP-forming) (EC 6.3.4.1, 6.3.5.2), encoded by FTL_1071.
- H(+) + NADH(2-) + 5'-xanthylate(2-) <=> IMP(2-) + H2O + NAD(+) in the intracellular. IMP:NAD+ oxidoreductase (EC 1.1.1.205), encoded by FTL_1478.
- H(+) + IMP(2-) + L-aspartate(1-) + GTP <=> 2 H(+) + GDP(2-) + N(6)-(1,2-dicarboxylatoethyl)-AMP(4-) + phosphate in the intracellular. IMP:L-aspartate ligase (GDP-forming) (EC 6.3.4.4), encoded by FTL_1930.
- AMP + fumarate(2-) <=> N(6)-(1,2-dicarboxylatoethyl)-AMP(4-) in the intracellular. N6-(1,2-dicarboxyethyl)AMP AMP-lyase (fumarate-forming) (EC 4.3.2.2), encoded by FTL_1850.
- H(+) + GMP(3-) + ATP <=> GDP(2-) + ADP in the intracellular. ATP:GMP phosphotransferase (EC 2.7.4.8), encoded by FTL_1391.
- A 3'-phosphopolynucleotide + phosphate <=> GDP(2-) + A 3'-phosphopolynucleotide in the intracellular. polyribonucleotide:phosphate guanylyltransferase (EC 2.7.7.8), encoded by FTL_1537.
- A 3'-phosphopolynucleotide + phosphate <=> A 3'-phosphopolynucleotide + ADP in the intracellular. polyribonucleotide:phosphate adenylyltransferase (EC 2.7.7.8), encoded by FTL_1537.
- ATP + A 3'-phosphopolynucleotide <=> diphosphate(3-) + A 3'-phosphopolynucleotide in the intracellular. ATP:polynucleotide adenylyltransferase (EC 2.7.7.19, 2.7.7.48, 2.7.7.6), encoded by FTL_0261 or FTL_0616 or FTL_1533 or FTL_1743 or FTL_1744.
- A 3'-phosphopolynucleotide + GTP <=> diphosphate(3-) + A 3'-phosphopolynucleotide in the intracellular. GTP:RNA guanylyltransferase (DNA-directed) (EC 2.7.7.48, 2.7.7.6), encoded by FTL_0261 or FTL_0616 or FTL_1533 or FTL_1743 or FTL_1744.
- diphosphate(3-) + DNA <=> dATP + DNA in the intracellular. Deoxyadenosine 5'-triphosphate:DNA deoxynucleotidyltransferase (DNA-directed) (EC 2.7.7.7), encoded by FTL_0002 or FTL_0209 or FTL_0472 or FTL_1003 or FTL_1604 or FTL_1666 or FTL_1898 or FTL_1905.
- ATP + dADP <=> dATP + ADP in the intracellular. ATP:dADP phosphotransferase (EC 2.7.4.6), encoded by FTL_1310 or FTL_1148.
- pyruvate + dATP <=> H(+) + dADP + phosphoenolpyruvate in the intracellular. dATP:pyruvate 2-O-phosphotransferase (EC 2.7.1.40), encoded by FTL_1148 or FTL_1310.
- thioredoxin + ADP <=> thioredoxin disulfide + H2O + dADP in the intracellular. 2'-Deoxyadenosine 5'-diphosphate:oxidized-thioredoxin 2'-oxidoreductase (EC 1.17.4.1), encoded by FTL_0984 or FTL_0986.
- dADP + ADP <=> ATP + dAMP in the intracellular. ATP:dAMP phosphotransferase (EC 2.7.4.11, 2.7.4.3), encoded by FTL_0795.
- pyruvate + dGTP(3-) <=> H(+) + dGDP + phosphoenolpyruvate in the intracellular. dGTP:pyruvate 2-O-phosphotransferase (EC 2.7.1.40), encoded by FTL_1148 or FTL_1310.
- H(+) + ATP + dGDP <=> dGTP(3-) + ADP in the intracellular. ATP:dGDP phosphotransferase (EC 2.7.4.6), encoded by FTL_1310 or FTL_1148.
- diphosphate(3-) + DNA <=> dGTP(3-) + DNA in the intracellular. Deoxyguanosine 5'-triphosphate:DNA deoxynucleotidyltransferase (DNA-directed) (EC 2.7.7.7), encoded by FTL_0002 or FTL_0209 or FTL_0472 or FTL_1003 or FTL_1604 or FTL_1666 or FTL_1898 or FTL_1905.
- H2O + dGTP(3-) <=> H(+) + triphosphate(4-) + 2'-deoxyguanosine in the intracellular. dGTP triphosphohydrolase (EC 3.1.5.1), encoded by FTL_1503.
- guanine + 2-deoxy-alpha-D-ribose 1-phosphate(2-) <=> 2'-deoxyguanosine + phosphate in the intracellular. Deoxyguanosine:orthophosphate ribosyltransferase (EC 2.4.2.1, 2.4.2.4), encoded by FTL_1461.
- adenine + 5-phosphoribosyl diphosphate <=> diphosphate(3-) + AMP in the intracellular. AMP:diphosphate phospho-D-ribosyltransferase (EC 2.4.2.7, 2.4.2.8), encoded by FTL_1782.
- hypoxanthine + 5-phosphoribosyl diphosphate <=> diphosphate(3-) + IMP(2-) in the intracellular. IMP:diphosphate phospho-D-ribosyltransferase (EC 2.4.2.8), encoded by FTL_1931.
- H2O + ITP(3-) <=> H(+) + diphosphate(3-) + IMP(2-) in the intracellular. Inosine 5'-triphosphate pyrophosphohydrolase (EC 3.6.1.-, 3.6.1.19, 3.6.1.8), encoded by FTL_0548.
- IMP(2-) + H2O <=> 5-formamido-1-(5-phospho-D-ribosyl)imidazole-4-carboxamide(2-) in the intracellular. IMP 1,2-hydrolase (decyclizing) (EC 2.1.2.3, 3.5.4.10), encoded by FTL_1929.
- 10-formyltetrahydrofolate(2-) + 5-amino-1-(5-phospho-D-ribosyl)imidazole-4-carboxamide(2-) <=> 5-formamido-1-(5-phospho-D-ribosyl)imidazole-4-carboxamide(2-) + (6S)-5,6,7,8-tetrahydrofolate in the intracellular. 10-Formyltetrahydrofolate:5'-phosphoribosyl-5-amino-4-imidazolecarboxamide formyltransferase (EC 2.1.2.3), encoded by FTL_1929 or FTL_0092 or FTL_0397.
- ATP + 5-amino-1-(5-phospho-D-ribosyl)imidazole-4-carboxamide(2-) + formate <=> 5-formamido-1-(5-phospho-D-ribosyl)imidazole-4-carboxamide(2-) + ADP + phosphate in the intracellular. 5-formaminoimidazole-4-carboxamide-1-beta-D-ribofuranosyl 5'-monophosphate synthetase (EC 6.3.4.-), encoded by FTL_1929.
- H(+) + N(2)-formyl-N(1)-(5-phospho-D-ribosyl)glycinamide(2-) + (6S)-5,6,7,8-tetrahydrofolate <=> 10-formyltetrahydrofolate(2-) + N(1)-(5-phospho-D-ribosyl)glycinamide(1-) in the intracellular. 10-Formyltetrahydrofolate:5'-phosphoribosylglycinamide formyltransferase (EC 2.1.2.2), encoded by FTL_0092 or FTL_0397 or FTL_1929.
- H(+) + N(1)-(5-phospho-D-ribosyl)glycinamide(1-) + ADP + phosphate <=> glycine + ATP + 5-phosphonato-D-ribosylaminium(1-) in the intracellular. 5-Phospho-D-ribosylamine:glycine ligase (ADP-forming) (EC 6.3.4.13), encoded by FTL_0396.
- hypoxanthine + D-ribose 5-phosphate <=> IMP(2-) + H2O in the intracellular. 5'-Inosinate phosphoribohydrolase (EC 3.2.2.12), encoded by FTL_1931.
- 9H-xanthine + 5-phosphoribosyl diphosphate <=> diphosphate(3-) + 5'-xanthylate(2-) in the intracellular. XMP:pyrophosphate phosphoribosyltransferase (EC 2.4.2.22, 2.4.2.8), encoded by FTL_1931.
- guanine + 5-phosphoribosyl diphosphate <=> diphosphate(3-) + GMP(3-) in the intracellular. GMP:diphosphate 5-phospho-alpha-D-ribosyltransferase (EC 2.4.2.22, 2.4.2.7, 2.4.2.8), encoded by FTL_1931 or FTL_1782.
- H2O + GTP <=> H(+) + diphosphate(3-) + GMP(3-) in the intracellular. GTP diphosphohydrolase (diphosphate-forming) (EC 3.5.4.25, 3.6.1.19, 3.6.1.55, 3.6.1.8, 3.6.1.9), encoded by FTL_0548.
- H(+) + ATP + sulfate <=> diphosphate(3-) + adenosine 5'-phosphosulfate in the intracellular. ATP:sulfate adenylyltransferase (EC 2.7.7.4), encoded by FTL_1034 or FTL_1035.
- H(+) + 3'-phosphoadenosine-5'-phosphosulfate + ADP <=> adenosine 5'-phosphosulfate + ATP in the intracellular. ATP:adenylylsulfate 3'-phosphotransferase (EC 2.7.1.25), encoded by FTL_1036.
- H(+) + diphosphate(3-) + 5'-xanthylate(2-) <=> XTP(3-) + H2O in the intracellular. XTP pyrophosphohydrolase (EC 3.6.1.-, 3.6.1.19), encoded by FTL_0548.
- dITP + H2O <=> H(+) + diphosphate(3-) + dIMP in the intracellular. 2'-Deoxyinosine-5'-triphosphate pyrophosphohydrolase (EC 3.6.1.-, 3.6.1.19), encoded by FTL_0548.
- 5-phosphoribosyl diphosphate + 5-amino-4-imidazolecarboxyamide <=> diphosphate(3-) + 5-amino-1-(5-phospho-D-ribosyl)imidazole-4-carboxamide(2-) in the intracellular. 1-(5'-Phosphoribosyl)-5-amino-4-imidazolecarboxamide:pyrophosphate phosphoribosyltransferase (EC 2.4.2.7), encoded by FTL_1782.
- (2S)-2-[5-amino-1-(5-O-phosphonato-beta-D-ribosyl)imidazole-4-carboxamido]succinate <=> 5-amino-1-(5-phospho-D-ribosyl)imidazole-4-carboxamide(2-) + fumarate(2-) in the intracellular. 1-(5'-Phosphoribosyl)-5-amino-4-(N-succinocarboxamide)-imidazole AMP-lyase (EC 4.3.2.2), encoded by FTL_1850.
- H(+) + GTP + ADP <=> ATP + GDP(2-) in the intracellular. ATP:GDP phosphotransferase (EC 2.7.4.6, 2.7.4.8), encoded by FTL_1310 or FTL_1148.
- H(+) + AMP + 5-phosphoribosyl diphosphate <=> ATP + D-ribose 5-phosphate in the intracellular. ATP:D-ribose-5-phosphate diphosphotransferase (EC 2.7.6.1), encoded by FTL_0949.
- alpha-D-ribose 1-phosphate(2-) <=> D-ribose 5-phosphate in the intracellular. D-Ribose 1,5-phosphomutase (EC 5.4.2.2, 5.4.2.7), encoded by FTL_1664 or FTL_0484.
- H(+) + (2S)-2-[5-amino-1-(5-O-phosphonato-beta-D-ribosyl)imidazole-4-carboxamido]succinate + ADP + phosphate <=> ATP + L-aspartate(1-) + 5-amino-1-(5-phosphonato-D-ribosyl)imidazole-4-carboxylate in the intracellular. 1-(5-Phosphoribosyl)-5-amino-4-carboxyimidazole:L-aspartate ligase (ADP-forming) (EC 6.3.2.6), encoded by FTL_0396.
- 5-amino-1-(5-phosphonato-D-ribosyl)imidazole-4-carboxylate <=> 5-carboxylatoamino-1-(5-O-phosphonato-D-ribosyl)imidazole(3-) in the intracellular. 5-carboxyamino-1-(5-phospho-D-ribosyl)imidazole carboxymutase (EC 5.4.99.18), encoded by FTL_0398.
- ATP + ADP <=> ATP + ADP in the intracellular. ATP:ADP phosphatransferase (EC 2.4.2.12, 2.7.4.6, 3.6.4.10), encoded by FTL_1310 or FTL_1148.
- AMP + ATP <=> 2 ADP in the intracellular. ATP:AMP phosphotransferase (EC 2.7.4.3), encoded by FTL_0795.
- hypoxanthine + 2-deoxy-alpha-D-ribose 1-phosphate(2-) <=> phosphate + 2'-deoxyinosine in the intracellular. Deoxyinosine:orthophosphate ribosyltransferase (EC 2.4.2.1, 2.4.2.4), encoded by FTL_1461.
- H(+) + ATP + IDP <=> ITP(3-) + ADP in the intracellular. ATP:IDP phosphotransferase (EC 2.7.4.6), encoded by FTL_1310.
- adenosine + phosphate <=> adenine + alpha-D-ribose 1-phosphate(2-) in the intracellular. Adenosine:phosphate alpha-D-ribosyltransferase (EC 2.4.2.1, 2.4.2.28), encoded by FTL_1461.
- adenine + 2-deoxy-alpha-D-ribose 1-phosphate(2-) <=> 2'-deoxyadenosine + phosphate in the intracellular. Deoxyadenosine:orthophosphate ribosyltransferase (EC 2.4.2.1, 2.4.2.4), encoded by FTL_1461.
- H2O + adenosine <=> adenine + beta-D-ribose in the intracellular. Adenosine ribohydrolase (EC 3.2.2.1, 3.2.2.7, 3.2.2.8), encoded by FTL_1461.
- 9H-xanthine + alpha-D-ribose 1-phosphate(2-) <=> xanthosine + phosphate in the intracellular. Xanthosine:orthophosphate ribosyltransferase (EC 2.4.2.-, 2.4.2.1), encoded by FTL_1461.
- hypoxanthine + alpha-D-ribose 1-phosphate(2-) <=> inosine + phosphate in the intracellular. inosine:phosphate alpha-D-ribosyltransferase (EC 2.4.2.1, 2.4.2.15, 2.4.2.44), encoded by FTL_1461.
- guanine + alpha-D-ribose 1-phosphate(2-) <=> guanosine + phosphate in the intracellular. guanosine:phosphate alpha-D-ribosyltransferase (EC 2.4.2.1, 2.4.2.15), encoded by FTL_1461.
- 2 H(+) + guanosine 3',5'-bis(diphosphate) + phosphate <=> H(+) + guanosine 3'-diphosphate 5'-triphosphate + H2O in the intracellular. guanosine 3'-diphosphate 5'-triphosphate 5'-phosphohydrolase (EC 3.6.1.11, 3.6.1.40), encoded by FTL_0612.
- H(+) + AMP + guanosine 3'-diphosphate 5'-triphosphate <=> ATP + GTP in the intracellular. ATP:GTP 3'-diphosphotransferase (EC 2.7.6.5), encoded by FTL_0285 or FTL_1413.
- 2 H(+) + 2 ADP <=> P(1),P(4)-bis(5'-adenosyl) tetraphosphate(4-) + H2O in the intracellular. P1,P4-bis(5'-adenosyl)-tetraphosphate nucleotidebisphosphohydrolase (EC 3.6.1.41), encoded by FTL_1594.
- dIDP + ATP <=> dITP + ADP in the intracellular. ATP:dIDP phosphotransferase (EC 2.7.4.6), encoded by FTL_1310.

Genes: FTL_1148, FTL_1310, FTL_0949, FTL_1664, FTL_0484, FTL_0984, FTL_0986, FTL_1861, FTL_0396, FTL_0092, FTL_0397, FTL_1929, FTL_0395, FTL_1850, FTL_1537, FTL_0261, FTL_0616, FTL_1533, FTL_1743, FTL_1744, FTL_0002, FTL_0209, FTL_0472, FTL_1003, FTL_1604, FTL_1666, FTL_1898, FTL_1905, FTL_0795, FTL_1930, FTL_1782, FTL_1461, FTL_1478, FTL_1071, FTL_1931, FTL_1391, FTL_0612, FTL_0285, FTL_1413, FTL_1594, FTL_1034, FTL_1035, FTL_1036, FTL_1860, FTL_0548, FTL_1503, FTL_0399, FTL_0398